A KEGG organism pathway
Organism: Curtobacterium sp. C1 (Prokaryotes > Bacteria > Actinomycetota > Curtobacterium)
Genes are placed on KEGG's reference pathway by orthology. The organism may not use every step.
Only part of this genome's gene assignments is listed here.

Reactions:
* Benzamide => Benzoate. Benzamide + H2O <=> Benzoate + Ammonia (R05590, EC 3.5.1.4). Catalysed by amidase: LQK89_03410, LQK89_04235.

The pathway described above: Aminobenzoate degradation - Curtobacterium sp. C1
KEGG pathway curz00627
Class: Metabolism > Xenobiotics biodegradation and metabolism
